Xylene degradation in Eubacterium rectale M104/1
Subsystem of Path2Models BMID000000142615, a genome-scale metabolic model of Eubacterium rectale M104/1. It holds 2 reactions and 2 genes.
The model assigns no subsystems; reactions are grouped by the KEGG pathway of their KEGG reaction, so a group may be only a fragment of its pathway. Arrows are two-way because the pipeline did not curate directions.

1. 4-hydroxy-2-oxopentanoate pyruvate-lyase (acetaldehyde-forming) (MNXR2997_i), EC 4.1.3.39
   pyruvate + acetaldehyde ⇌ 4-hydroxy-2-oxopentanoate  (intracellular)
   Genes: ERE_05890 or ERE_18390

2. R05298 (MNXR2998_i), EC 4.1.3.-, 4.1.3.39
   pyruvate + propanal ⇌ 4-hydroxy-2-oxohexanoate  (intracellular)
   Genes: ERE_05890 or ERE_18390